lipid IVA biosynthesis (P. gingivalis) in an organism or community that the file does not name
Subsystem of Leptolyngbya_sp.O-77 (paromita98/RECONSTRUCTION-OF-GENOME-SCALE-METABOLIC-MODEL), a genome-scale metabolic model of an organism or community that the file does not name. It holds 4 reactions and 4 genes.

reaction | equation | compartment | EC | gene rule | PMID
(R)-3-Hydroxytetradecanoly-[acyl-carrier-protein]:UDP-N-acetyl-glucosamine 3-O-(3-hydroxytetradecanoyl)transferase | UDP-N-acetylglucosamine + HMA → UDP-3-O-(beta-hydroxymyristoyl)-N-acetylglucosamine + ACP | cytosol | 2.3.1.129 | NZ_AP017367_1_259306_258533 | -
UDP-3-O-[(3R)-3-hydroxymyristoyl]-N-acetylglucosamine amidohydrolase | H2O + UDP-3-O-(beta-hydroxymyristoyl)-N-acetylglucosamine ⇌ Acetate + UDP-3-O-(beta-hydroxymyristoyl)-D-glucosamine | cytosol | 3.5.1.108 | NZ_AP017367_1_260820_260005 | -
(3R)-3-hydroxymyristoyl-[acyl-carrier protein]:UDP-3-O-[(3R)-3-hydroxymyristoyl]-alpha-D-glucosamine N-acetyltransferase | UDP-3-O-(beta-hydroxymyristoyl)-D-glucosamine + HMA → H+ + UDP-2,3-bis(3-hydroxytetradecanoyl)glucosamine + ACP | cytosol | 2.3.1.191 | NZ_AP017367_1_4964681_4963635 | -
UDP-2,3-bis(3-hydroxytetradecanoyl)glucosamine:2,3-bis-(3-hydroxytetradecanoyl)-alpha-D-glucosaminyl-1-phosphate 2,3-bis(3-hydroxytetradecanoyl)-glucosaminyltransferase | UDP-2,3-bis(3-hydroxytetradecanoyl)glucosamine + Lipid X ⇌ UDP + Lipid A disaccharide | cytosol | 2.4.1.182 | NZ_AP017367_1_258446_257304 | -

Genes: NZ_AP017367_1_260820_260005, NZ_AP017367_1_258446_257304, NZ_AP017367_1_4964681_4963635, NZ_AP017367_1_259306_258533